One subsystem of Burkholderia.gladioli_2_model (LanCong07/maize), a genome-scale metabolic model of Burkholderia gladioli: 3 reactions and 1 gene.
The model file names no subsystems; reactions are grouped by the subsystem or pathway that their identifiers have in BiGG, VMH, KEGG or MetaCyc, so a group may be only a fragment of its pathway.

1. Adenosylhomocysteinase, EC 3.3.1.1
   S-Adenosyl-L-homocysteine + H2O ⇌ Adenosine + L-Homocysteine  (cytosol)

2. Methionine synthase, EC 2.1.1.13
   5-Methyltetrahydrofolate + L-Homocysteine → H+ + L-Methionine + 5,6,7,8-Tetrahydrofolate  (cytosol)
   Genes: bin1_SPAdes_re_assembly_contigs_fa_9

3. MS_1
   L-Homocysteine + 5 Methyltetrahydropteroyltri L glutamate C25H36N8O12 ⇌ Tetrahydropteroyltri L glutamate C24H34N8O12 + L-Methionine  (cytosol)

Subsystem: Methionine Metabolism